One subsystem of SRR9219946.asm1 (Gibbons-Lab/2021_microbiome_course_data), a genome-scale metabolic model of an organism or community that the file does not name: 14 reactions and 22 genes.
The model file names no subsystems; reactions are grouped by the subsystem or pathway that their identifiers have in BiGG, VMH, KEGG or MetaCyc, so a group may be only a fragment of its pathway.

1. Alcohol dehydrogenase (butanol) NADP depnedent, EC 1.1.1.-, 1.1.1.1, 1.1.1.188, 1.1.1.2, 1.1.1.21
   Butanol + Nicotinamide adenine dinucleotide phosphate -> Butanal + H+ + Nicotinamide adenine dinucleotide phosphate - reduced  (cytosol)
   Genes: k141_17_20

2. Butanol synthase, EC 1.1.1.-
   Butanal + H+ + Nicotinamide adenine dinucleotide - reduced <-> 1-Butanol + Nicotinamide adenine dinucleotide  (cytosol)
   Genes: k141_157_11 or k141_17_20 or k141_40_61 or k141_60_8 or k141_64_166 or k141_92_16

3. Butanol synthase (NADPH), EC 1.1.1.-, 1.1.1.1, 1.1.1.188, 1.1.1.2, 1.1.1.21
   Butanal + H+ + Nicotinamide adenine dinucleotide phosphate - reduced -> 1-Butanol + Nicotinamide adenine dinucleotide phosphate  (cytosol)
   Genes: k141_17_20 or k141_39_45

4. 3-HYDROXYBUTYRATE-DEHYDROGENASE-RXN, EC 1.1.1.30
   (R)-3-Hydroxybutanoate + Nicotinamide adenine dinucleotide <-> Acetoacetate + H+ + Nicotinamide adenine dinucleotide - reduced  (cytosol)
   Genes: k141_111_151

5. BNOCA
   Butanoyl-CoA + H+ + Nicotinamide adenine dinucleotide phosphate - reduced -> Butanal + Coenzyme A + Nicotinamide adenine dinucleotide phosphate  (cytosol)
   Genes: k141_17_20

6. Butyryl-coA reductase (NADH), EC 1.2.1.10, 1.2.1.57, 1.2.1.87
   Butanoyl-CoA + H+ + Nicotinamide adenine dinucleotide - reduced -> Butanal + Coenzyme A + Nicotinamide adenine dinucleotide  (cytosol)
   Genes: k141_17_20

7. R R  butanediol dehydrogenase, EC 1.1.1.4
   R R 2 3 Butanediol + Nicotinamide adenine dinucleotide <-> R Acetoin + H+ + Nicotinamide adenine dinucleotide - reduced  (cytosol)
   Genes: k141_129_38 or k141_13_32 or k141_148_120 or k141_40_59 or k141_60_162

8. Acetoin dehydrogenase, EC 1.1.1.303
   R Acetoin + Nicotinamide adenine dinucleotide -> Diacetyl + H+ + Nicotinamide adenine dinucleotide - reduced  (cytosol)
   Genes: k141_111_151 or k141_60_8

9. ACTD_1
   Diacetyl + Nicotinamide adenine dinucleotide - reduced + H+ -> R Acetoin + Nicotinamide adenine dinucleotide  (cytosol)
   Genes: k141_113_3

10. Acetoin dehydrogenase
   R Acetoin + Nicotinamide adenine dinucleotide phosphate -> Diacetyl + H+ + Nicotinamide adenine dinucleotide phosphate - reduced  (cytosol)
   Genes: k141_111_151 or k141_60_8

11. SAOR
   Diacetyl + Nicotinamide adenine dinucleotide - reduced + H+ -> S-acetoin + Nicotinamide adenine dinucleotide  (cytosol)
   Genes: k141_113_3

12. AAAN
   Acetaldehyde + Acetyl-CoA + H+ + Nicotinamide adenine dinucleotide - reduced <-> S-acetoin + Coenzyme A + Nicotinamide adenine dinucleotide  (cytosol)
   Genes: k141_203_185

13. HCO3 equilibration reaction, EC 4.2.1.1
   CO2 + H2O <-> H+ + Bicarbonate  (cytosol)
   Genes: k141_148_289 or k141_203_148 or k141_68_30 (can also be spontaneous)

14. HMGL_2
   Hydroxymethylglutaryl CoA -> Acetoacetate + Acetyl-CoA  (cytosol)
   Genes: k141_111_15 or k141_148_203 or k141_152_5 or k141_64_65

Genes: k141_203_185, k141_111_151, k141_60_8, k141_113_3, k141_17_20, k141_129_38, k141_13_32, k141_148_120, k141_40_59, k141_60_162, k141_157_11, k141_40_61, k141_64_166, k141_92_16, k141_39_45, k141_148_289, k141_203_148, k141_68_30, k141_111_15, k141_148_203, k141_152_5, k141_64_65

Subsystem: Butanoate metabolism